draft (petemeng/metagenomics-best-practices): genome-scale metabolic model of an organism or community that the file does not name
File draft.xml.gz in the GitHub repository petemeng/metagenomics-best-practices.

The model has 1390 reactions, 953 metabolites and 625 genes. Metabolites by compartment: cytosol 634, extracellular space 191, periplasm 128.
The model file names no subsystems; reactions are grouped by the subsystem or pathway that their identifiers have in BiGG, VMH, KEGG or MetaCyc, so a group may be only a fragment of its pathway.

Subsystems (reactions, genes):
- Reactions with no subsystem: 199, 9
- Transport: 118, 107
- Cofactor and Prosthetic Group Biosynthesis: 78, 64
- Nucleotide Salvage Pathway: 77, 45
- Glycerophospholipid metabolism: 69, 7
- Transport, Inner Membrane: 68, 28
- Alternate Carbon Metabolism: 67, 66
- Transport, Outer Membrane Porin: 53, 2
- Cell Envelope Biosynthesis: 39, 22
- Inorganic Ion Transport and Metabolism: 32, 11
- Amino Acid Metabolism: 31, 6
- Purine and Pyrimidine Biosynthesis: 26, 27
- Transport, extracellular: 25, 21
- Arginine and proline metabolism: 24, 23
- Glycolysis / Gluconeogenesis: 23, 23
- Tyrosine, Tryptophan, and Phenylalanine Metabolism: 19, 25
- Pyrimidine metabolism: 19, 6
- Murein Recycling: 17, 13
- Valine, leucine, and isoleucine metabolism: 15, 15
- Methionine Metabolism: 15, 9
- Murein Biosynthesis: 15, 7
- Threonine and Lysine Metabolism: 14, 17
- ATP-driven transport: 12, 11
- Transport, Outer Membrane: 11, 1
- Folate Metabolism: 11, 9
- Histidine metabolism: 10, 11
- Pentose phosphate pathway: 10, 12
- Cofactor and Prosthetic Group Metabolism: 10, 7
- Butanoate metabolism: 9, 8
- Membrane Lipid Metabolism: 9, 6
- Pyruvate metabolism: 9, 11
- Citric Acid Cycle: 8, 8
- Nucleotide Metabolism: 8, 5
- Cysteine Metabolism: 8, 11
- Purine metabolism: 8, 4
- Exchange and demand reactions: 8, 0
- Alanine and Aspartate Metabolism: 7, 8
- Mannan Metabolism: 7, 2
- Fructose and mannose metabolism: 6, 7
- Glycine and Serine Metabolism: 6, 7
- Oxidative Phosphorylation: 6, 9
- Starch and sucrose metabolism: 6, 6
- Secondary transporters: 6, 4
- Amino acids and related molecules: 6, 5
- Metabolite Repair: 6, 1
- Central Metabolism: 5, 4
- Fatty Acid Degradation: 5, 2
- Galactose metabolism: 5, 5
- Xylan Metabolism: 5, 4
- Lipids: 4, 6
- Oxidoreduction of electron transfer metabolites: 4, 6
- Fatty Acid Metabolism: 4, 0
- Fatty acid synthesis: 4, 6
- Glutamate metabolism: 4, 10
- Nitrogen metabolism: 4, 3
- Riboflavin metabolism: 3, 3
- Lysine biosynthesis: 3, 2
- Nucleotides: 3, 3
- Nicotinate and nicotinamide metabolism: 3, 2
- Carbohydrates and related molecules: 3, 3
- Iron uptake and metabolism: 3, 0
- Fatty acid activation: 3, 1
- Anaplerotic Reactions: 3, 2
- Thiamine metabolism: 3, 2
- Glycerolipid metabolism: 2, 4
- 1 2 Propanediol Catabolism: 2, 1
- Vitamin B12 and protoheme metabolism: 2, 1
- Methylglyoxal Metabolism: 2, 5
- Carbohydrate Metabolism: 2, 2
- Sulfur metabolism: 2, 0
- Aromatic Compound degradation: 2, 0
- Transport of unknown mechanism: 2, 0
- Glycine, serine and threonine metabolism: 2, 2
- Energy Metabolism: 2, 5
- Membrane bioenergetics: 2, 2
- Glucan Metabolism: 2, 3
- Amino acid metabolism: Valine, Leucine and Isoleucine biosynthesis: 2, 1
- Mannitol Metabolism: 2, 1
- Vitamins and Cofactor Biosynthesis: 2, 2
- NAD Metabolism: 2, 2
- Biomass and maintenance functions: 2, 1
- Valine, leucine and isoleucine degradation: 2, 1
- TCA cycle: 2, 3
- Gluconeogenesis: 2, 0
- Nucleotides and nucleic acids: 2, 4
- PHAs Metabolism: 2, 0
- PEP-dependent transporter: 2, 3
- Heavy Metal Tolerance: 2, 1
- Pantothenate and CoA biosynthesis: 1, 1
- Alternate Carbon, Butanediol Metabolism: 1, 4
- Coenzymes and prosthetic groups: 1, 1
- IMP Biosynthesis: 1, 2
- Phenylalanine, tyrosine and tryptophan biosynthesis: 1, 2
- Alternate Carbon and Nitrogen source, Amines and Polyamines Metabolism: 1, 0
- ROS Detoxification: 1, 1
- Cellulose Metabolism: 1, 1
- Other Amino Acid Metabolism: 1, 1
- Alternate Carbon and Nitrogen source, D Amino acids Metabolism: 1, 0
- Folate biosynthesis: 1, 1
- Pyrimidine catabolism: 1, 1
- Energy Production and Conversion: 1, 1
- Beta oxidation of unsaturated fatty acids: 1, 0
- Phosphate and sulfur: 1, 0
- One carbon pool by folate: 1, 1
- Cholesterol metabolism: 1, 1
- Alternate Carbon, Ascorbate and Aldarate Metabolism: 1, 0
- Glyoxylate Metabolism: 1, 1
- Nitrite metabolism: 1, 1
- Citrate cycle (TCA cycle): 1, 1
- Polyprenyl Metabolism: 1, 0
- Fatty acid elongation: 1, 4
- Laminarine Metabolism: 1, 2
- Terpenoid backbone biosynthesis: 1, 1
- Photosynthesis: 1, 1
- Lipid Metabolism: 1, 1
- Other: 1, 0
- Glycolysis: 1, 2
- Propanoate metabolism: 1, 2
- CoA Biosynthesis: 1, 1
- Pentose and glucuronate interconversions: 1, 1
- Glycogen and sucrose metabolism: 1, 1
- Glyoxylate and dicarboxylate metabolism: 1, 1
- Alanine, aspartate and glutamate metabolism: 1, 1
- Tryptophan metabolism: 1, 1
- Aminosugar metabolism: 1, 1
- Amino sugar and nucleotide sugar metabolism: 1, 1
- UREA CYCLE: 1, 2
- Stickland Reaction: 1, 1
- Channel-type facilitator: 1, 2

Biomass reaction Biomass reaction: 0.000223 10-Formyltetrahydrofolate + 0.513689 L-Alanine + 0.000223 S-Adenosyl-L-methionine + 0.295792 L-Arginine + 0.241055 L-Asparagine + 0.241055 L-Aspartate + 54.1248 ATP + 0.005205 Calcium + 0.005205 Chloride + 0.000576 Coenzyme A + 0.0001 Co2+ + 0.133508 CTP + 0.000709 Copper + 0.09158 L-Cysteine + 0.026166 DATP + 0.027017 DCTP + 0.027017 DGTP + 0.026166 DTTP + 0.000223 Flavin adenine dinucleotide oxidized + 0.006715 Fe2+ + 0.007808 Iron (Fe3+) + 0.26316 L-Glutamine + 0.26316 L-Glutamate + 0.612638 Glycine + 0.215096 GTP + 48.6015 H2O + 0.094738 L-Histidine + 0.290529 L-Isoleucine + 0.195193 Potassium + 0.450531 L-Leucine + 0.343161 L-Lysine + 0.153686 L-Methionine + 0.008675 Magnesium + 0.000223 5,10-Methylenetetrahydrofolate + 0.000691 Manganese + 0.0001 Menaquinol 8 + 0.001831 Nicotinamide adenine dinucleotide + 0.000447 Nicotinamide adenine dinucleotide phosphate + 0.185265 L-Phenylalanine + 0.221055 L-Proline + 0.000223 Pyridoxal 5'-phosphate + 0.000223 Riboflavin C17H20N4O6 + 0.215792 L-Serine + 0.004338 Sulfate + 0.000223 5,6,7,8-Tetrahydrofolate + 0.000223 Thiamine diphosphate + 0.253687 L-Threonine + 0.056843 L-Tryptophan + 0.137896 L-Tyrosine + 0.1 Undecaprenyl-diphospho-N-acetylmuramoyl-(N-acetylglucosamine)-L-ala-D-glu-meso-2,6-diaminopimeloyl-D-ala-D-ala + 0.144104 UTP + 0.423162 L-Valine + 0.000341 Zinc => 53.95 ADP + 53.95 H+ + 53.9457 Phosphate + 0.773903 Diphosphate